iCN718 strain model 470.3348: Oxidative phosphorylation
Organism: Acinetobacter baumannii strain 470.3348
7 reactions and 29 genes.

1. NADH dehydrogenase (ubiquinone-8 ) (NADH5)
   H+ + Nicotinamide adenine dinucleotide - reduced + Ubiquinone-8 → Nicotinamide adenine dinucleotide + Ubiquinol-8  (cytosol)
   Genes: (ABAYE3048 and ABAYE3049 and ABAYE3050 and ABAYE3051 and ABAYE3052 and ABAYE3053 and ABAYE3054 and ABAYE3055 and ABAYE3056 and ABAYE3057 and ABAYE3058 and ABAYE3059 and ABAYE3060) and ABAYE0977

2. NADH dehydrogenase (menaquinone-8 & 0 protons) (NADH10)
   H+ + Menaquinone 8 + Nicotinamide adenine dinucleotide - reduced → Menaquinol 8 + Nicotinamide adenine dinucleotide  (cytosol)
   Genes: (ABAYE3048 and ABAYE3049 and ABAYE3050 and ABAYE3051 and ABAYE3052 and ABAYE3053 and ABAYE3054 and ABAYE3055 and ABAYE3056 and ABAYE3057 and ABAYE3058 and ABAYE3059 and ABAYE3060) and ABAYE0977

3. NADH dehydrogenase (demethylmenaquinone-8 & 0 protons) (NADH9)
   2-Demethylmenaquinone 8 + H+ + Nicotinamide adenine dinucleotide - reduced → 2-Demethylmenaquinol 8 + Nicotinamide adenine dinucleotide  (cytosol)
   Genes: (ABAYE3048 and ABAYE3049 and ABAYE3050 and ABAYE3051 and ABAYE3052 and ABAYE3053 and ABAYE3054 and ABAYE3055 and ABAYE3056 and ABAYE3057 and ABAYE3058 and ABAYE3059 and ABAYE3060) and ABAYE0977

4. Succinate dehyrdogenase (SUCD4)
   Flavin adenine dinucleotide reduced + Ubiquinone-8 → Flavin adenine dinucleotide oxidized + Ubiquinol-8  (cytosol)
   Genes: ABAYE0774 and ABAYE0775 and ABAYE0776 and sdhB [ABAYE0777]

5. Cytochrome oxidase bd (ubiquinol-8: 2 protons) (CYTBD)
   2 H+ [cytosol] + 0.5 O2 [cytosol] + Ubiquinol-8 [cytosol] → H2O [cytosol] + 2 H+ [extracellular space] + Ubiquinone-8 [cytosol]
   Genes: ABAYE1385 and ABAYE1386 and ABAYE1387 and ABAYE1388 and ABAYE1389 and ((ABAYE1636 and ABAYE1637) or (ABAYE2219 and ABAYE2220))

6. Inorganic diphosphatase (PPA), EC 3.6.1.1
   H2O + Diphosphate → H+ + 2 Phosphate  (cytosol)
   Genes: ABAYE3675

7. Polyphosphate kinase (PPK)
   ATP C10H12N5O13P3 + Phosphate ⇌ ADP C10H12N5O10P2 + Diphosphate  (cytosol)
   Genes: ABAYE2803